KBase model GCF_000008185.1: Reactions with no subsystem (part 1 of 2)
Organism: Treponema denticola ATCC 35405
175 reactions and 136 genes.

- ATP + CoA + fa6 -> PPi + AMP + fa6coa in the cytosol. FACOAL160(ISO) (EC 6.2.1.3), encoded by TDE_RS10340 [TDE2186] and TDE_RS08345 [TDE1742].
- CoA + 2 H+ + 14-methyl-pentadecanoyl-ACP <-> fa6coa + ACP in the cytosol. 14-methyl-pentadecanoyl-ACP:[acyl-carrier-protein] transferase (EC 2.3.1.0), encoded by TDE_RS02910 [TDE0601].
- CoA + Myristoyl-ACP <-> Myristoyl-CoA + ACP in the cytosol. [Acyl-carrier-protein] acetyltransferase, encoded by TDE_RS02910 [TDE0601].
- CoA + H+ + Octodecanoyl-ACP <-> strcoa + ACP in the cytosol. stearyl-ACP:[acyl-carrier-protein] transferase (EC 2.3.1.3), encoded by TDE_RS02910 [TDE0601].
- CoA + 2 H+ + 13-methyl-tetra-decanoyl-ACP <-> fa3coa + ACP in the cytosol. 13-methyl-tetra-decanoyl-ACP:[acyl-carrier-protein] transferase (EC 2.3.1.0), encoded by TDE_RS02910 [TDE0601].
- 2-Methylbutyryl-CoA + ACP <-> CoA + H+ + 2-methylbutyryl-ACP in the cytosol. 2-methylbutanoyl-CoA:[acyl-carrier-protein] transferase (EC 2.3.1.0), encoded by TDE_RS02910 [TDE0601].
- Malonyl-acyl-carrierprotein- + 2-methylbutyryl-ACP -> CO2 + ACP + 4-methyl-3-oxo-hexanoyl-ACP in the cytosol. 4-methyl-3-oxo-hexanoyl-ACP:malonyl-[acyl-carrier-protein] C-acyltransferase (decarboxylating) (EC 2.3.1.0), encoded by TDE_RS02915 [TDE0602].
- Isobutyryl-CoA + ACP <-> CoA + H+ + isobutyryl-ACP in the cytosol. 2-methylpropionyl-CoA:[acyl-carrier-protein] transferase (EC 2.3.1.0), encoded by TDE_RS02910 [TDE0601].
- Malonyl-acyl-carrierprotein- + isobutyryl-ACP -> CO2 + ACP + 4-methyl-3-oxo-pentanoyl-ACP in the cytosol. 2-methylpropionyl-ACP:malonyl-[acyl-carrier-protein] C-acyltransferase (decarboxylating) (EC 2.3.1.0), encoded by TDE_RS02915 [TDE0602].
- CoA + 2 H+ + 14-methyl-hexa-decanoyl-ACP <-> fa12coa + ACP in the cytosol. 14-methyl-hexa-decanoyl-ACP:[acyl-carrier-protein] transferase (EC 2.3.1.0), encoded by TDE_RS02910 [TDE0601].
- Glycerol-3-phosphate + fa12coa -> CoA + 1-anteisoheptadecanoyl-sn-glycerol 3-phosphate in the cytosol. anteisoheptadecanoyl-glycerol-3-phosphate O-acyltransferase (EC 2.3.1.15), no gene assigned.
- fa12coa + 1-anteisoheptadecanoyl-sn-glycerol 3-phosphate -> CoA + H+ + 1,2-dianteisoheptadecanoyl-sn-glycerol 3-phosphate in the cytosol. anteisoheptadecanoyl-1-acylglycerol-3-phosphate O-acyltransferase (EC 2.3.1.51), no gene assigned.
- CTP + 1,2-dianteisoheptadecanoyl-sn-glycerol 3-phosphate <-> PPi + H+ + CDP-1,2-dianteisoheptadecanoylglycerol in the cytosol. anteisoheptadecanoyl-phosphatidate cytidylyltransferase (EC 2.7.7.41), encoded by TDE_RS11065 [TDE2343].
- Glycerol-3-phosphate + CDP-1,2-dianteisoheptadecanoylglycerol <-> CMP + Dianteisoheptadecanoylphosphatidylglycerophosphate in the cytosol. anteisoheptadecanoyl-CDPdiacylglycerol:sn-glycerol-3-phosphate 3-phosphatidyltransferase (EC 2.7.8.5), encoded by TDE_RS12570 [TDE2669] and pgsA [TDE2572].
- H2O + Dianteisoheptadecanoylphosphatidylglycerophosphate -> Phosphate + H+ + Dianteisoheptadecanoylphosphatidylglycerol in the cytosol. anteisoheptadecanoyl-Phosphatidylglycerophosphate phosphohydrolase (EC 3.1.3.27), no gene assigned.
- 2 Dianteisoheptadecanoylphosphatidylglycerol -> Glycerol + Anteisoheptadecanoylcardiolipin (B. subtilis) in the cytosol. anteisoheptadecanoyl-cardiolipin synthase, no gene assigned.
- 35.5403 H2O + 40.1102 ATP + 0.00309647 NAD + 0.00309647 NADP + 0.00309647 CoA + 0.00309647 FAD + 0.00309647 Pyridoxal phosphate + 0.00309647 S-Adenosyl-L-methionine + 0.219088 L-Glutamate + 0.00309647 Heme + 0.00309647 Mn2+ + 0.50987 Glycine + 0.00309647 Zn2+ + 0.427934 L-Alanine + 0.135407 GTP + 0.285438 L-Lysine + 0.200831 L-Aspartate + 0.00309647 GSH + 0.00309647 Sulfate + 0.246697 L-Arginine + 0.0841036 CTP + 0.219088 L-Glutamine + 0.179456 L-Serine + 0.00309647 TPP + 0.00309647 Cu2+ + 0.127801 L-Methionine + 0.0908319 UTP + 0.00309647 Ca2+ + 0.0472019 L-Tryptophan + 0.154519 L-Phenylalanine + 0.120677 L-Tyrosine + 0.0761465 L-Cysteine + 0.00309647 Tetrahydrofolate + 0.00309647 Cl- + 0.375389 L-Leucine + 0.0199002 dATP + 0.00309647 Putrescine + 0.0792636 L-Histidine + 0.184355 L-Proline + 0.200831 L-Asparagine + 0.00309647 Co2+ + 0.352233 L-Valine + 0.211073 L-Threonine + 0.00309647 Calomide + 0.00309647 10-Formyltetrahydrofolate + 0.00309647 K+ + 0.00309647 Riboflavin + 0.0121452 dGTP + 0.00309647 Mg + 0.00309647 Spermidine + 0.241799 L-Isoleucine + 0.00309647 5-Methyltetrahydrofolate + 0.0121452 dCTP + 0.0199002 TTP + 0.00309647 Siroheme + 0.0250106 Bactoprenyl diphosphate + 0.00309647 Fe2+ + 0.00309647 fe3 + 0.00309647 ACP + 0.00309647 2-Demethylmenaquinone 8 + 0.0250106 core oligosaccharide lipid A + 0.00309647 Menaquinone 8 + 0.010648 phosphatidylethanolamine dioctadecanoyl + 0.010648 Phosphatidylglycerol dioctadecanoyl + 0.00309647 Ubiquinone-8 + 0.0250106 Peptidoglycan polymer (n subunits) + 0.010648 Diisoheptadecanoylphosphatidylethanolamine + 0.010648 Dianteisoheptadecanoylphosphatidylethanolamine + 0.010648 Diisoheptadecanoylphosphatidylglycerol + 0.010648 Dianteisoheptadecanoylphosphatidylglycerol + 0.010648 Stearoylcardiolipin (B. subtilis) + 0.010648 Isoheptadecanoylcardiolipin (B. subtilis) + 0.010648 Anteisoheptadecanoylcardiolipin (B. subtilis) + Protein biosynthesis + DNA replication + RNA transcription -> 40 ADP + 39.9969 Phosphate + 0.484609 PPi + 40 H+ + 0.00309647 Dimethylbenzimidazole + 0.00309647 Cobinamide + Biomass + 0.00309647 apo-ACP + 0.0250106 Peptidoglycan polymer (n-1 subunits) in the cytosol. GramNegativeBiomass auto biomass, no gene assigned.
- Prenol-45n teichoic acid-glucose substituted + Peptidoglycan polymer (n-1 subunits) <-> H+ + Undecaprenylphosphate + glycerol teichoic acid (n=45), linked, glucose substituted in the cytosol. Teichoic acid (glucose substituted) export (EC 3.6.3.40), encoded by TDE_RS06785 [TDE1416].
- Prenol-45n teichoic acid + Peptidoglycan polymer (n-1 subunits) <-> H+ + Undecaprenylphosphate + glycerol teichoic acid (n=45), linked, unsubstituted in the cytosol. Teichoic acid (unsubstituted) export (EC 3.6.3.40), encoded by TDE_RS06785 [TDE1416].
- Prenol-45n teichoic acid-alanine substituted + Peptidoglycan polymer (n-1 subunits) <-> H+ + Undecaprenylphosphate + glycerol teichoic acid (n=45), linked, D-ala substituted in the cytosol. Teichoic acid (D-alanine substituted) export (EC 3.6.3.40), encoded by TDE_RS06785 [TDE1416].
- Undecaprenyl-diphospho-N-acetylmuramoyl--N-acetylglucosamine-L-ala-D-glu-meso-2-6-diaminopimeloyl-D-ala-D-ala + Peptidoglycan polymer (n-1 subunits) <-> Bactoprenyl diphosphate + Peptidoglycan polymer (n subunits) in the cytosol. Peptidoglycan subunit synthesis, encoded by TDE_RS08335 [TDE1741].
- L-Serine + CDP-1,2-dianteisoheptadecanoylglycerol -> CMP + 2 H+ + Dianteisoheptadecanoylphosphatidylserine in the cytosol. anteisoheptadecanoyl-CDPdiacylglycerol-serine O-phosphatidyltransferase (EC 2.7.8.8), no gene assigned.
- 2 H+ + Dianteisoheptadecanoylphosphatidylserine -> CO2 + Dianteisoheptadecanoylphosphatidylethanolamine in the cytosol. anteisoheptadecanoyl-phosphatidylserine decarboxylase (EC 4.1.1.65), no gene assigned.
- CoA + 2 H+ + 12-methyl-tetra-decanoyl-ACP <-> fa4coa + ACP in the cytosol. 12-methyl-tetra-decanoyl-ACP:[acyl-carrier-protein] transferase (EC 2.3.1.0), encoded by TDE_RS02910 [TDE0601].
- CoA + 2 H+ + 12-methyl-tridecanoyl-ACP <-> fa1coa + ACP in the cytosol. 12-methyl-tridecanoyl-ACP:[acyl-carrier-protein] transferase (EC 2.3.1.0), encoded by TDE_RS02910 [TDE0601].
- CoA + 2 H+ + 15-methyl-hexa-decanoyl-ACP <-> fa11coa + ACP in the cytosol. 15-methyl-hexa-decanoyl-ACP:[acyl-carrier-protein] transferase (EC 2.3.1.0), encoded by TDE_RS02910 [TDE0601].
- fa11coa + 1-isoheptadecanoyl-sn-glycerol 3-phosphate -> CoA + H+ + 1,2-diisoheptadecanoyl-sn-glycerol 3-phosphate in the cytosol. isoheptadecanoyl-1-acylglycerol-3-phosphate O-acyltransferase (EC 2.3.1.51), no gene assigned.
- CTP + 1,2-diisoheptadecanoyl-sn-glycerol 3-phosphate <-> PPi + H+ + CDP-1,2-diisoheptadecanoylglycerol in the cytosol. isoheptadecanoyl-phosphatidate cytidylyltransferase (EC 2.7.7.41), encoded by TDE_RS11065 [TDE2343].
- Glycerol-3-phosphate + CDP-1,2-diisoheptadecanoylglycerol <-> CMP + Diisoheptadecanoylphosphatidylglycerophosphate in the cytosol. isoheptadecanoyl-CDPdiacylglycerol:sn-glycerol-3-phosphate 3-phosphatidyltransferase (EC 2.7.8.5), encoded by pgsA [TDE2572] and TDE_RS12570 [TDE2669].
- H2O + Diisoheptadecanoylphosphatidylglycerophosphate -> Phosphate + H+ + Diisoheptadecanoylphosphatidylglycerol in the cytosol. isoheptadecanoyl-Phosphatidylglycerophosphate phosphohydrolase (EC 3.1.3.27), no gene assigned.
- 2 Diisoheptadecanoylphosphatidylglycerol -> Glycerol + Isoheptadecanoylcardiolipin (B. subtilis) in the cytosol. isoheptadecanoyl-cardiolipin synthase, no gene assigned.
- L-Serine + CDP-1,2-diisoheptadecanoylglycerol -> CMP + 2 H+ + Diisoheptadecanoylphosphatidylserine in the cytosol. isoheptadecanoyl-CDPdiacylglycerol-serine O-phosphatidyltransferase (EC 2.7.8.8), no gene assigned.
- 2 H+ + Diisoheptadecanoylphosphatidylserine -> CO2 + Diisoheptadecanoylphosphatidylethanolamine in the cytosol. isoheptadecanoyl-phosphatidylserine decarboxylase (EC 4.1.1.65), no gene assigned.
- Glycerol-3-phosphate + fa11coa -> CoA + 1-isoheptadecanoyl-sn-glycerol 3-phosphate in the cytosol. isoheptadecanoyl-glycerol-3-phosphate O-acyltransferase (EC 2.3.1.15), no gene assigned.
- Isovaleryl-CoA + ACP <-> CoA + H+ + isovaleryl-ACP in the cytosol. 3-methylbutanoyl-CoA:[acyl-carrier-protein] transferase (EC 2.3.1.0), encoded by TDE_RS02910 [TDE0601].
- Malonyl-acyl-carrierprotein- + isovaleryl-ACP -> CO2 + ACP + 5-methyl-3-oxo-hexanoyl-ACP in the cytosol. 3-methylbutanoyl-ACP:malonyl-[acyl-carrier-protein] C-acyltransferase (decarboxylating) (EC 2.3.1.0), encoded by TDE_RS02915 [TDE0602].
- NADPH + H+ + 5-methyl-3-oxo-hexanoyl-ACP <-> NADP + 5-methyl-3-hydroxy-hexanoyl-ACP in the cytosol. 5-methyl-3-oxo-hexanoyl-ACP:NADP+ oxidoreductase (EC 1.1.1.0), encoded by fabG [TDE0598].
- 5-methyl-3-hydroxy-hexanoyl-ACP -> H2O + 5-methyl-trans-hex-2-enoyl-ACP in the cytosol. 5-methyl-3-hydroxy-hexanoyl-ACP hydro-lyase (EC 4.2.1.0), no gene assigned.
- NADPH + H+ + 5-methyl-trans-hex-2-enoyl-ACP -> NADP + 5-methyl-hexanoyl-ACP in the cytosol. 5-methyl-trans-hex-2-enoyl-ACP:NADP+ oxidoreductase (A-specific) (EC 1.3.1.0), no gene assigned.
- Malonyl-acyl-carrierprotein- + 5-methyl-hexanoyl-ACP -> CO2 + ACP + 7-methyl-3-oxo-octanoyl-ACP in the cytosol. 5-methyl-hexanoyl-ACP:malonyl-[acyl-carrier-protein] C-acyltransferase (decarboxylating) (EC 2.3.1.0), encoded by TDE_RS02915 [TDE0602].
- NADPH + H+ + 7-methyl-3-oxo-octanoyl-ACP <-> NADP + 7-methyl-3-hydroxy-octanoyl-ACP in the cytosol. 7-methyl-3-oxo-octanoyl-ACP:NADP+ oxidoreductase (EC 1.1.1.0), encoded by fabG [TDE0598].
- 7-methyl-3-hydroxy-octanoyl-ACP -> H2O + 7-methyl-trans-oct-2-enoyl-ACP in the cytosol. 7-methyl-3-hydroxy-octanoyl-ACP hydro-lyase (EC 4.2.1.0), no gene assigned.
- NADPH + H+ + 7-methyl-trans-oct-2-enoyl-ACP -> NADP + 7-methyl-octanoyl-ACP in the cytosol. 7-methyl-trans-oct-2-enoyl-ACP:NADP+ oxidoreductase (A-specific) (EC 1.3.1.0), no gene assigned.
- Malonyl-acyl-carrierprotein- + 7-methyl-octanoyl-ACP -> CO2 + ACP + 9-methyl-3-oxo-decanoyl-ACP in the cytosol. 7-methyl-octanoyl-ACP:malonyl-[acyl-carrier-protein] C-acyltransferase (decarboxylating) (EC 2.3.1.0), encoded by TDE_RS02915 [TDE0602].
- NADPH + H+ + 9-methyl-3-oxo-decanoyl-ACP <-> NADP + 9-methyl-3-hydroxy-decanoyl-ACP in the cytosol. 9-methyl-3-oxo-decanoyl-ACP:NADP+ oxidoreductase (EC 1.1.1.0), encoded by fabG [TDE0598].
- 9-methyl-3-hydroxy-decanoyl-ACP -> H2O + 9-methyl-trans-dec-2-enoyl-ACP in the cytosol. 9-methyl-3-hydroxy-decanoyl-ACP hydro-lyase (EC 4.2.1.0), no gene assigned.
- NADH + H+ + 9-methyl-trans-dec-2-enoyl-ACP -> NAD + 9-methyl-decanoyl-ACP in the cytosol. 9-methyl-trans-dec-2-enoyl-ACP:NAD+ oxidoreductase (A-specific) (EC 1.3.1.0), no gene assigned.
- Malonyl-acyl-carrierprotein- + 9-methyl-decanoyl-ACP -> CO2 + ACP + 11-methyl-3-oxo-dodecanoyl-ACP in the cytosol. 9-methyl-decanoyl-ACP:malonyl-[acyl-carrier-protein] C-acyltransferase (decarboxylating) (EC 2.3.1.0), encoded by TDE_RS02915 [TDE0602].
- NADPH + H+ + 11-methyl-3-oxo-dodecanoyl-ACP <-> NADP + 11-methyl-3-hydroxy-dodecanoyl-ACP in the cytosol. 11-methyl-3-oxo-dodecanoyl-ACP:NADP+ oxidoreductase (EC 1.1.1.0), encoded by fabG [TDE0598].
- 11-methyl-3-hydroxy-dodecanoyl-ACP -> H2O + 11-methyl-trans-dodec-2-enoyl-ACP in the cytosol. 11-methyl-3-hydroxy-dodecanoyl-ACP hydro-lyase (EC 4.2.1.0), no gene assigned.
- NADH + H+ + 11-methyl-trans-dodec-2-enoyl-ACP -> NAD + 11-methyl-dodecanoyl-ACP in the cytosol. 11-methyl-trans-dodec-2-enoyl-ACP:NAD+ oxidoreductase (A-specific) (EC 1.3.1.0), no gene assigned.
- Malonyl-acyl-carrierprotein- + 11-methyl-dodecanoyl-ACP -> CO2 + ACP + 13-methyl-3-oxo-tetra-decanoyl-ACP in the cytosol. 11-methyl-dodecanoyl-ACP:malonyl-[acyl-carrier-protein] C-acyltransferase (decarboxylating) (EC 2.3.1.0), encoded by TDE_RS02915 [TDE0602].
- NADPH + H+ + 13-methyl-3-oxo-tetra-decanoyl-ACP <-> NADP + 13-methyl-3-hydroxy-tetra-decanoyl-ACP in the cytosol. 13-methyl-3-oxo-tetra-decanoyl-ACP:NADP+ oxidoreductase (EC 1.1.1.0), encoded by fabG [TDE0598].
- 13-methyl-3-hydroxy-tetra-decanoyl-ACP -> H2O + 13-methyl-trans-tetra-dec-2-enoyl-ACP in the cytosol. 13-methyl-3-hydroxy-tetra-decanoyl-ACP hydro-lyase (EC 4.2.1.0), no gene assigned.
- NADH + H+ + 13-methyl-trans-tetra-dec-2-enoyl-ACP -> NAD + 13-methyl-tetra-decanoyl-ACP in the cytosol. 13-methyl-trans-tetra-dec-2-enoyl-ACP:NAD+ oxidoreductase (A-specific) (EC 1.3.1.0), no gene assigned.
- Malonyl-acyl-carrierprotein- + 13-methyl-tetra-decanoyl-ACP -> CO2 + ACP + 15-methyl-3-oxo-hexa-decanoyl-ACP in the cytosol. 13-methyl-tetra-decanoyl-ACP:malonyl-[acyl-carrier-protein] C-acyltransferase (decarboxylating) (EC 2.3.1.0), encoded by TDE_RS02915 [TDE0602].
- NADPH + H+ + 15-methyl-3-oxo-hexa-decanoyl-ACP <-> NADP + 15-methyl-3-hydroxy-hexa-decanoyl-ACP in the cytosol. 15-methyl-3-oxo-hexa-decanoyl-ACP:NADP+ oxidoreductase (EC 1.1.1.0), encoded by fabG [TDE0598].
- 15-methyl-3-hydroxy-hexa-decanoyl-ACP -> H2O + 15-methyl-trans-hexa-dec-2-enoyl-ACP in the cytosol. 15-methyl-3-hydroxy-hexa-decanoyl-ACP hydro-lyase (EC 4.2.1.0), no gene assigned.
- NADPH + H+ + 15-methyl-trans-hexa-dec-2-enoyl-ACP -> NADP + 15-methyl-hexa-decanoyl-ACP in the cytosol. 15-methyl-trans-hexa-dec-2-enoyl-ACP:NADP+ oxidoreductase (A-specific) (EC 1.3.1.0), no gene assigned.
- NADPH + H+ + 4-methyl-3-oxo-pentanoyl-ACP <-> NADP + 4-methyl-3-hydroxy-pentanoyl-ACP in the cytosol. 4-methyl-3-oxo-pentanoyl-ACP:NADP+ oxidoreductase (EC 1.1.1.0), encoded by fabG [TDE0598].
- NADPH + H+ + 4-methyl-3-oxo-hexanoyl-ACP <-> NADP + 4-methyl-3-hydroxy-hexanoyl-ACP in the cytosol. 4-methyl-3-oxo-hexanoyl-ACP:NADP+ oxidoreductase (EC 1.1.1.0), encoded by fabG [TDE0598].
- 4-methyl-3-hydroxy-hexanoyl-ACP -> H2O + 4-methyl-trans-hex-2-enoyl-ACP in the cytosol. 4-methyl-3-hydroxy-hexanoyl-ACP hydro-lyase (EC 4.2.1.0), no gene assigned.
- NADPH + H+ + 4-methyl-trans-hex-2-enoyl-ACP -> NADP + 4-methyl-hexanoyl-ACP in the cytosol. 4-methyl-trans-hex-2-enoyl-ACP:NADP+ oxidoreductase (A-specific) (EC 1.3.1.0), no gene assigned.
- Malonyl-acyl-carrierprotein- + 4-methyl-hexanoyl-ACP -> CO2 + ACP + 6-methyl-3-oxo-octanoyl-ACP in the cytosol. 4-methyl-hexanoyl-ACP:malonyl-[acyl-carrier-protein] C-acyltransferase (decarboxylating) (EC 2.3.1.0), encoded by TDE_RS02915 [TDE0602].
- NADPH + H+ + 6-methyl-3-oxo-octanoyl-ACP <-> NADP + 6-methyl-3-hydroxy-octanoyl-ACP in the cytosol. 6-methyl-3-oxo-octanoyl-ACP:NADP+ oxidoreductase (EC 1.1.1.0), encoded by fabG [TDE0598].
- 6-methyl-3-hydroxy-octanoyl-ACP -> H2O + 6-methyl-trans-oct-2-enoyl-ACP in the cytosol. 6-methyl-3-hydroxy-octanoyl-ACP hydro-lyase (EC 4.2.1.0), no gene assigned.
- NADH + H+ + 6-methyl-trans-oct-2-enoyl-ACP -> NAD + 6-methyl-octanoyl-ACP in the cytosol. 6-methyl-trans-oct-2-enoyl-ACP:NAD+ oxidoreductase (A-specific) (EC 1.3.1.0), no gene assigned.
- Malonyl-acyl-carrierprotein- + 6-methyl-octanoyl-ACP -> CO2 + ACP + 8-methyl-3-oxo-decanoyl-ACP in the cytosol. 6-methyl-octanoyl-ACP:malonyl-[acyl-carrier-protein] C-acyltransferase (decarboxylating) (EC 2.3.1.0), encoded by TDE_RS02915 [TDE0602].
- NADPH + H+ + 8-methyl-3-oxo-decanoyl-ACP <-> NADP + 8-methyl-3-hydroxy-decanoyl-ACP in the cytosol. 8-methyl-3-oxo-decanoyl-ACP:NADP+ oxidoreductase (EC 1.1.1.0), encoded by fabG [TDE0598].
- 8-methyl-3-hydroxy-decanoyl-ACP -> H2O + 8-methyl-trans-dec-2-enoyl-ACP in the cytosol. 8-methyl-3-hydroxy-decanoyl-ACP hydro-lyase (EC 4.2.1.0), no gene assigned.
- NADH + H+ + 8-methyl-trans-dec-2-enoyl-ACP -> NAD + 8-methyl-decanoyl-ACP in the cytosol. 8-methyl-trans-dec-2-enoyl-ACP:NAD+ oxidoreductase (A-specific) (EC 1.3.1.0), no gene assigned.
- Malonyl-acyl-carrierprotein- + 8-methyl-decanoyl-ACP -> CO2 + ACP + 10-methyl-3-oxo-dodecanoyl-ACP in the cytosol. 8-methyl-decanoyl-ACP:malonyl-[acyl-carrier-protein] C-acyltransferase (decarboxylating) (EC 2.3.1.0), encoded by TDE_RS02915 [TDE0602].
- NADPH + H+ + 10-methyl-3-oxo-dodecanoyl-ACP <-> NADP + 10-methyl-3-hydroxy-dodecanoyl-ACP in the cytosol. 10-methyl-3-oxo-dodecanoyl-ACP:NADP+ oxidoreductase (EC 1.1.1.0), encoded by fabG [TDE0598].
- 10-methyl-3-hydroxy-dodecanoyl-ACP -> H2O + 10-methyl-trans-dodec-2-enoyl-ACP in the cytosol. 10-methyl-3-hydroxy-dodecanoyl-ACP hydro-lyase (EC 4.2.1.0), no gene assigned.
- NADPH + H+ + 10-methyl-trans-dodec-2-enoyl-ACP -> NADP + 10-methyl-dodecanoyl-ACP in the cytosol. 10-methyl-trans-dodec-2-enoyl-ACP:NADP+ oxidoreductase (A-specific) (EC 1.3.1.0), no gene assigned.
- Malonyl-acyl-carrierprotein- + 10-methyl-dodecanoyl-ACP -> CO2 + ACP + 12-methyl-3-oxo-tetra-decanoyl-ACP in the cytosol. 10-methyl-dodecanoyl-ACP:malonyl-[acyl-carrier-protein] C-acyltransferase (decarboxylating) (EC 2.3.1.0), encoded by TDE_RS02915 [TDE0602].
- NADPH + H+ + 12-methyl-3-oxo-tetra-decanoyl-ACP <-> NADP + 12-methyl-3-hydroxy-tetra-decanoyl-ACP in the cytosol. 12-methyl-3-oxo-tetra-decanoyl-ACP:NADP+ oxidoreductase (EC 1.1.1.0), encoded by fabG [TDE0598].
- 12-methyl-3-hydroxy-tetra-decanoyl-ACP -> H2O + 12-methyl-trans-tetra-dec-2-enoyl-ACP in the cytosol. 12-methyl-3-hydroxy-tetra-decanoyl-ACP hydro-lyase (EC 4.2.1.0), no gene assigned.
- NADH + H+ + 12-methyl-trans-tetra-dec-2-enoyl-ACP -> NAD + 12-methyl-tetra-decanoyl-ACP in the cytosol. 12-methyl-trans-tetra-dec-2-enoyl-ACP:NAD+ oxidoreductase (A-specific) (EC 1.3.1.0), no gene assigned.
- Malonyl-acyl-carrierprotein- + 12-methyl-tetra-decanoyl-ACP -> CO2 + ACP + 14-methyl-3-oxo-hexa-decanoyl-ACP in the cytosol. 12-methyl-tetra-decanoyl-ACP:malonyl-[acyl-carrier-protein] C-acyltransferase (decarboxylating) (EC 2.3.1.0), encoded by TDE_RS02915 [TDE0602].
- NADPH + H+ + 14-methyl-3-oxo-hexa-decanoyl-ACP <-> NADP + 14-methyl-3-hydroxy-hexa-decanoyl-ACP in the cytosol. 14-methyl-3-oxo-hexa-decanoyl-ACP:NADP+ oxidoreductase (EC 1.1.1.0), encoded by fabG [TDE0598].
- 14-methyl-3-hydroxy-hexa-decanoyl-ACP -> H2O + 14-methyl-trans-hexa-dec-2-enoyl-ACP in the cytosol. 14-methyl-3-hydroxy-hexa-decanoyl-ACP hydro-lyase (EC 4.2.1.0), no gene assigned.
- NADPH + H+ + 14-methyl-trans-hexa-dec-2-enoyl-ACP -> NADP + 14-methyl-hexa-decanoyl-ACP in the cytosol. 14-methyl-trans-hexa-dec-2-enoyl-ACP:NADP+ oxidoreductase (A-specific) (EC 1.3.1.0), no gene assigned.
- 24 UDP-N-acetylglucosamine + Anteisoheptadecanoyllipoteichoic acid (n=24), linked, unsubstituted <-> 24 UDP + Anteisoheptadecanoyllipoteichoic acid (n=24), linked, N-acetyl-D-glucosamine in the cytosol. anteisoheptadecanoyl-lipoteichoic acid synthesis (n=24), linked, N-acetylglucosamine substituted (EC 2.7.8.-), encoded by TDE_RS12575 [TDE2670].